# Starch and sucrose metabolism - Corallococcus macrosporus DSM 14697
KEGG pathway mmas00500
Organism: Corallococcus macrosporus DSM 14697 (Prokaryotes > Bacteria > Myxococcota > Corallococcus)
Derived from the reference map by orthology, which does not show that the pathway is active here.
Class: Metabolism > Carbohydrate metabolism

## Trehalose biosynthesis, D-glucose-1P => trehalose (module M00565, complete in this genome)
Step 1: D-Glucose 1-phosphate => ADP-glucose. ATP + D-Glucose 1-phosphate <=> Diphosphate + ADP-glucose (R00948, EC 2.7.7.27). Catalysed by glucose-1-phosphate adenylyltransferase: MYMAC_001640.
Step 2: ADP-glucose => Amylose. ADP-glucose + Amylose <=> ADP + Amylose (R02421, EC 2.4.1.21). Catalysed by starch synthase: MYMAC_001287.
Step 3: Amylose <=> Starch (R02110, EC 2.4.1.18). Catalysed by 1,4-alpha-glucan branching enzyme: MYMAC_003399, MYMAC_005220, MYMAC_003620; 1,4-alpha-glucan branching enzyme: MYMAC_002944.
Step 4: Starch => Maltodextrin. Starch + n H2O <=> (n+1) Maltodextrin (R11261, EC 3.2.1.68). Catalysed by isoamylase: MYMAC_000475, MYMAC_001650, MYMAC_005236.
Step 5: Maltodextrin <=> 1-alpha-D-[(1->4)-alpha-D-Glucosyl](n-1)-alpha-D-glucopyranoside (R01824, EC 5.4.99.15). Catalysed by (1->4)-alpha-D-glucan 1-alpha-D-glucosylmutase: MYMAC_001649.
Step 6: 1-alpha-D-[(1->4)-alpha-D-Glucosyl](n-1)-alpha-D-glucopyranoside => alpha,alpha-Trehalose. 1-alpha-D-[(1->4)-alpha-D-Glucosyl](n-1)-alpha-D-glucopyranoside + H2O <=> alpha,alpha-Trehalose + Maltodextrin (R11256, EC 3.2.1.141). Catalysed by maltooligosyltrehalose trehalohydrolase: MYMAC_000556.

## Glycogen biosynthesis, glucose-1P => glycogen/starch (module M00854, complete in this genome)
Step 1: D-Glucose 1-phosphate => UDP-glucose. UTP + D-Glucose 1-phosphate <=> Diphosphate + UDP-glucose (R00289, EC 2.7.7.9). Catalysed by UTP--glucose-1-phosphate uridylyltransferase: MYMAC_001427.
Step 2: UDP-glucose => Amylose. UDP-glucose + Amylose <=> UDP + Amylose (R00292, EC 2.4.1.11). Catalysed by glycogen synthase: MYMAC_001763, MYMAC_004506.
Step 3: From the substrate of step 1: D-Glucose 1-phosphate => ADP-glucose. Reaction R00948 (MYMAC_001640), as in step 1 of module M00565.
Step 4: ADP-glucose => Amylose. Reaction R02421 (MYMAC_001287), as in step 2 of module M00565.
Step 5: Amylose => Starch. Reaction R02110 (MYMAC_003399, MYMAC_005220, MYMAC_003620, MYMAC_002944), as in step 3 of module M00565.

## Glycogen degradation, glycogen => glucose-6P (module M00855, partly present)
Step 1: Starch => D-Glucose 1-phosphate. Starch + Orthophosphate <=> Amylose + D-Glucose 1-phosphate (R02111, EC 2.4.1.1). Catalysed by glycogen phosphorylase: MYMAC_005620; 4-alpha-glucanotransferase: MYMAC_006168, MYMAC_000543.
Step 2: D-Glucose 1-phosphate <=> D-Glucose 6-phosphate (R08639, EC 5.4.2.2). Catalysed by phosphoglucomutase: MYMAC_004781; phosphomannomutase / phosphoglucomutase: MYMAC_006206.

## Further reactions
* D-Glucose => D-Glucose 6-phosphate. ATP + D-Glucose <=> ADP + D-Glucose 6-phosphate (R00299, EC 2.7.1.2). Catalysed by glucokinase: MYMAC_001062, MYMAC_006204.
* D-Glucose + ADP-glucose => alpha,alpha-Trehalose. ADP-glucose + D-Glucose <=> alpha,alpha-Trehalose + ADP (R08946, EC 2.4.1.245). Catalysed by trehalose synthase: MYMAC_000794, MYMAC_001828.
* D-Glucose + UDP-glucose => alpha,alpha-Trehalose. UDP-glucose + D-Glucose <=> alpha,alpha-Trehalose + UDP (R11306, EC 2.4.1.245). Catalysed by trehalose synthase: MYMAC_000794, MYMAC_001828.
* D-Glucose 6-phosphate <=> D-Fructose 6-phosphate (R00771, EC 5.3.1.9). Catalysed by glucose-6-phosphate isomerase: MYMAC_006599.
* UDP-glucose + D-Glucose 6-phosphate => alpha,alpha'-Trehalose 6-phosphate. UDP-glucose + alpha-D-Glucose 6-phosphate <=> UDP + alpha,alpha'-Trehalose 6-phosphate (R02737, EC 2.4.1.15). Catalysed by trehalose 6-phosphate synthase/phosphatase: MYMAC_001229.
* alpha,alpha'-Trehalose 6-phosphate => alpha,alpha-Trehalose. alpha,alpha'-Trehalose 6-phosphate + H2O <=> alpha,alpha-Trehalose + Orthophosphate (R02778, EC 3.1.3.12). Catalysed by trehalose 6-phosphate synthase/phosphatase: MYMAC_001229.
* D-Glucose 1-phosphate + ADP-glucose => alpha-Maltose 1-phosphate. ADP-glucose + D-Glucose 1-phosphate <=> ADP + alpha-Maltose 1-phosphate (R11530, EC 2.4.1.342). Catalysed by alpha-maltose-1-phosphate synthase: MYMAC_007162.
* alpha-Maltose 1-phosphate => Amylose. alpha-Maltose 1-phosphate + Amylose(n) <=> Orthophosphate + Amylose(n+2) (R09994, EC 2.4.99.16). Catalysed by starch synthase (maltosyl-transferring): MYMAC_003623.
* Cellobiose => D-Glucose. Cellobiose + H2O <=> 2 D-Glucose (R00306, EC 3.2.1.21). Catalysed by beta-glucosidase: MYMAC_006763; beta-glucosidase: MYMAC_006037, MYMAC_006253.
* Cellulose => Cellodextrin. Cellulose + H2O <=> Cellulose + Cellodextrin (R11307, EC 3.2.1.4). Catalysed by endoglucanase: MYMAC_004732.
* Cellodextrin => Cellobiose + D-Glucose. Cellodextrin + (n-2) H2O <=> (n-2) D-Glucose + Cellobiose (R02887, EC 3.2.1.21). Catalysed by beta-glucosidase: MYMAC_006763; beta-glucosidase: MYMAC_006037, MYMAC_006253.
* Cellodextrin <=> Cellobiose (R11308, EC 3.2.1.4). Catalysed by endoglucanase: MYMAC_004732.
* Starch <=> Dextrin + Maltose (R02112, EC 3.2.1.1). Catalysed by maltose alpha-D-glucosyltransferase / alpha-amylase: MYMAC_003622.
* Maltose <=> alpha,alpha-Trehalose (R01557, EC 5.4.99.16). Catalysed by maltose alpha-D-glucosyltransferase / alpha-amylase: MYMAC_003622.
* Maltose => D-Glucose + Amylose. Amylose + n D-Glucose <=> n Maltose (R05196, EC 2.4.1.25). Catalysed by 4-alpha-glucanotransferase: MYMAC_006168, MYMAC_000543.
* Maltose => alpha-Maltose 1-phosphate. ATP + Maltose <=> ADP + alpha-Maltose 1-phosphate (R09945, EC 2.7.1.175). Catalysed by maltokinase: MYMAC_003621.
* Maltodextrin => Maltose. Maltodextrin + H2O <=> Maltose (R11262, EC 3.2.1.1). Catalysed by maltose alpha-D-glucosyltransferase / alpha-amylase: MYMAC_003622.
* D-Fructose => D-Fructose 6-phosphate. ATP + D-Fructose <=> ADP + D-Fructose 6-phosphate (R00760, EC 2.7.1.4). Catalysed by fructokinase: MYMAC_003035.
* beta-D-Glucoside => D-Glucose. beta-D-Glucoside + H2O <=> D-Glucose + ROH (R03527, EC 3.2.1.21). Catalysed by beta-glucosidase: MYMAC_006763; beta-glucosidase: MYMAC_006037, MYMAC_006253.

## Modules complete in this genome
* Trehalose biosynthesis, D-glucose-1P => trehalose (M00565)
* Glycogen biosynthesis, glucose-1P => glycogen/starch (M00854)
